A KEGG organism pathway
Organism: Aeromonas hydrophila ML09-119 (Prokaryotes > Bacteria > other Gammaproteobacteria > Aeromonas) (part 8 of 9)
The steps and any description are KEGG's general ones. This genome's genes are matched to them by orthology.

## Further reactions
- alpha,alpha'-Trehalose 6-phosphate <=> D-Glucose. H2O + alpha,alpha'-Trehalose 6-phosphate <=> D-Glucose + D-Glucose 6-phosphate (R00837, EC 3.2.1.122, 3.2.1.93). Catalysed by trehalose-6-phosphate hydrolase: AHML_20270; maltose-6'-phosphate glucosidase: AHML_00605.
- Cellobiose <=> D-Glucose. Cellobiose + H2O <=> 2 D-Glucose (R00306, EC 3.2.1.21). Catalysed by beta-glucosidase: AHML_14270.
- Cellodextrin <=> Cellobiose. Cellodextrin + (n-2) H2O <=> (n-2) D-Glucose + Cellobiose (R02887, EC 3.2.1.21). Catalysed by beta-glucosidase: AHML_14270.
- beta-D-Glucoside <=> D-Glucose. beta-D-Glucoside + H2O <=> D-Glucose + ROH (R03527, EC 3.2.1.21). Catalysed by beta-glucosidase: AHML_14270.
- L-Arabinose <=> L-Ribulose (R01761, EC 5.3.1.4). Catalysed by L-arabinose isomerase: AHML_10275.
- O-Succinyl-L-homoserine <=> 2-Oxobutanoate. O-Succinyl-L-homoserine + H2O <=> 2-Oxobutanoate + Succinate + Ammonia (R00999, EC 2.5.1.48). Catalysed by cystathionine gamma-synthase: AHML_03015.
- O-Succinyl-L-homoserine <=> L-Homocysteine. O-Succinyl-L-homoserine + Hydrogen sulfide <=> L-Homocysteine + Succinate (R01288, EC 2.5.1.48). Catalysed by cystathionine gamma-synthase: AHML_03015.
- (Indol-3-yl)acetamide <=> Indole-3-acetate. (Indol-3-yl)acetamide + H2O <=> Indole-3-acetate + Ammonia (R03096, EC 3.5.1.4). Catalysed by amidase: AHML_03790.
- 3-Hydroxyanthranilate <=> Cinnavalininate. 2 3-Hydroxyanthranilate + 4 Oxygen <=> Cinnavalininate + 2 Superoxide + 2 Hydrogen peroxide + 2 H+ (R02670, EC 1.11.1.21, 1.11.1.6). Catalysed by catalase: AHML_21115; catalase-peroxidase: AHML_07140.
- Nicotinate D-ribonucleotide <=> Nicotinate. Nicotinate D-ribonucleotide + Diphosphate + ADP + Orthophosphate <=> Nicotinate + 5-Phospho-alpha-D-ribose 1-diphosphate + ATP + H2O + H+ (R01724, EC 6.3.4.21). Catalysed by nicotinate phosphoribosyltransferase: AHML_21965.
- Nicotinate <=> Nicotinamide. Nicotinamide + H2O <=> Nicotinate + Ammonia (R01268, EC 3.5.1.19). Catalysed by nicotinamidase/pyrazinamidase: AHML_21960.
- Nicotinate D-ribonucleotide <=> Deamino-NAD+. Deamino-NAD+ + H2O <=> AMP + Nicotinate D-ribonucleotide (R03004, EC 3.6.1.22, 3.6.1.9). Catalysed by NAD+ diphosphatase: AHML_03965; nucleoside triphosphate diphosphatase: AHML_04175.
- Nicotinate D-ribonucleotide <=> Nicotinate D-ribonucleoside. Nicotinate D-ribonucleotide + H2O <=> Nicotinate D-ribonucleoside + Orthophosphate (R03346, EC 3.1.3.5). Catalysed by 5'-nucleotidase: AHML_10350, AHML_16965; 5'-nucleotidase: AHML_14075; 5'/3'-nucleotidase: surE; 5'-nucleotidase / UDP-sugar diphosphatase: AHML_05380.
- Nicotinate D-ribonucleoside <=> Nicotinate. Nicotinate D-ribonucleoside + Orthophosphate <=> Nicotinate + alpha-D-Ribose 1-phosphate + H+ (R02295, EC 2.4.2.1). Catalysed by purine-nucleoside phosphorylase: AHML_05130; purine-nucleoside phosphorylase: AHML_16245, deoD.
- NAD+ <=> NADP+. ATP + NAD+ <=> ADP + NADP+ (R00104, EC 2.7.1.23). Catalysed by NAD+ kinase: ppnK (AHML_16110).
- NAD+ <=> Nicotinamide. NAD+ + Histone N6-acetyl-L-lysine + H2O <=> Nicotinamide + Histone-L-lysine + O-Acetyl-ADP-ribose + H+ (R10633, EC 2.3.1.286). Catalysed by NAD-dependent protein deacetylase/lipoamidase: AHML_11350.
- NAD+ <=> Nicotinamide. NAD+ + Protein N6-acetyl-L-lysine + H2O <=> Nicotinamide + Protein lysine + O-Acetyl-ADP-ribose + H+ (R10634, EC 2.3.1.286). Catalysed by NAD-dependent protein deacetylase/lipoamidase: AHML_11350.
- NAD+ <=> NADP+. NADPH + NAD+ + H+ <=> NADP+ + NADH + H+ (R13176, EC 7.1.1.1). Catalysed by proton-translocating NAD(P)+ transhydrogenase subunit alpha: pntA (AHML_21500); proton-translocating NAD(P)+ transhydrogenase subunit beta: pntB (AHML_21495).
- dGDP <=> dGTP. dGTP + Pyruvate <=> dGDP + Phosphoenolpyruvate (R01858, EC 2.7.1.40). Catalysed by pyruvate kinase: AHML_00125, AHML_07320, AHML_16460.
- dGDP <=> dGMP. ATP + dGMP <=> ADP + dGDP (R02090, EC 2.7.4.8). Catalysed by guanylate kinase: AHML_00185.
- dCDP <=> dCMP. ATP + dCMP <=> ADP + dCDP (R01665, EC 2.7.4.25). Catalysed by CMP/dCMP kinase: cmk.
- Links Enzyme N6-(lipoyl)lysine + 4-Methyl-2-oxopentanoate and [Dihydrolipoyllysine-residue (2-methylpropanoyl)transferase] S-(3-methylbutanoyl)dihydrolipoyllysine. 4-Methyl-2-oxopentanoate + Enzyme N6-(lipoyl)lysine <=> [Dihydrolipoyllysine-residue (2-methylpropanoyl)transferase] S-(3-methylbutanoyl)dihydrolipoyllysine + CO2 (R01702, EC 1.2.4.4). Catalysed by 2-oxoisovalerate dehydrogenase E1 component subunit alpha: AHML_15430; 2-oxoisovalerate dehydrogenase E1 component subunit beta: AHML_15425.
- L-Alanine <=> Pyruvate. L-Alanine + NAD+ + H2O <=> Pyruvate + Ammonia + NADH + H+ (R00396, EC 1.4.1.1). Catalysed by alanine dehydrogenase: AHML_01215.
- L-Alanine <=> D-Alanine (R00401, EC 5.1.1.1). Catalysed by alanine racemase: alr (AHML_05410), alr (AHML_13450).
- Formate <=> CO2. Formate + NAD+ <=> H+ + CO2 + NADH (R00519, EC 1.17.1.9). Catalysed by formate dehydrogenase major subunit: AHML_16515; formate dehydrogenase iron-sulfur subunit: AHML_16510; formate dehydrogenase subunit gamma: AHML_16505.
- L-Citrulline <=> L-Arginine. L-Arginine + H2O <=> L-Citrulline + Ammonia (R00552, EC 3.5.3.6). Catalysed by arginine deiminase: AHML_21565.
- 4-Guanidinobutanamide <=> 4-Guanidinobutanoate. 4-Guanidinobutanamide + H2O <=> 4-Guanidinobutanoate + Ammonia (R03180, EC 3.5.1.4). Catalysed by amidase: AHML_03790.
- L-Arginine <=> D-Arginine (R00567, EC 5.1.1.10). Catalysed by amino-acid racemase: AHML_18990; amino-acid racemase: AHML_13840.
- 4-Guanidinobutanal <=> 4-Guanidinobutanoate. 4-Guanidinobutanal + NAD+ + H2O <=> 4-Guanidinobutanoate + NADH + H+ (R03177, EC 1.2.1.54). Catalysed by 4-guanidinobutyraldehyde dehydrogenase / NAD-dependent aldehyde dehydrogenase: AHML_01190.
- Indole <=> L-Tryptophan. L-Tryptophan + H2O <=> Indole + Pyruvate + Ammonia (R00673, EC 4.1.99.1). Catalysed by tryptophanase: tnaA (AHML_10600).
- Indole <=> L-Tryptophan. L-Serine + Indole <=> L-Tryptophan + H2O (R00674, EC 4.2.1.20). Catalysed by tryptophan synthase alpha chain: trpA; tryptophan synthase beta chain: AHML_15675.
- Pyridoxal phosphate <=> Pyridoxamine phosphate. Pyridoxamine phosphate + H2O + Oxygen <=> Pyridoxal phosphate + Ammonia + Hydrogen peroxide (R00277, EC 1.4.3.5). Catalysed by pyridoxamine 5'-phosphate oxidase: AHML_07615.
- Pyridoxamine phosphate <=> Pyridoxamine. ATP + Pyridoxamine <=> ADP + Pyridoxamine phosphate (R02493, EC 2.7.1.35). Catalysed by pyridoxine kinase: AHML_06350, AHML_10880.
- D-Gluconic acid <=> 6-Phospho-D-gluconate. ATP + D-Gluconic acid <=> ADP + 6-Phospho-D-gluconate (R01737, EC 2.7.1.12). Catalysed by gluconokinase: AHML_01415.
- O-Phospho-L-serine <=> L-Cysteine. O-Phospho-L-serine + Hydrogen sulfide <=> L-Cysteine + Orthophosphate (R07274, EC 2.5.1.47). Catalysed by cysteine synthase: AHML_16375.
- Thiamine <=> Thiamin monophosphate. ATP + Thiamine <=> ADP + Thiamin monophosphate (R02134, EC 2.7.1.89). Catalysed by thiamine kinase: AHML_13785.
- Thymine <=> Thymidine. Thymidine + Orthophosphate <=> Thymine + 2-Deoxy-D-ribose 1-phosphate (R01570, EC 2.4.2.2, 2.4.2.4). Catalysed by thymidine phosphorylase: AHML_19415; purine/pyrimidine-nucleoside phosphorylase: AHML_12345.
- Thymidine <=> dTMP. ATP + Thymidine <=> ADP + dTMP (R01567, EC 2.7.1.21). Catalysed by thymidine kinase: AHML_10010.
- dTTP <=> dTMP. dTTP + H2O <=> dTMP + Diphosphate (R11323, EC 3.6.1.9, 3.6.1.-). Catalysed by nucleoside triphosphate diphosphatase: AHML_04175; nucleoside triphosphate pyrophosphatase: AHML_02000.
- dTMP <=> Thymine. dTMP + H2O <=> Thymine + 2-Deoxy-D-ribose 1-phosphate (R12956, EC 3.2.2.10). Catalysed by pyrimidine/purine-5'-nucleotide nucleosidase: AHML_06150.
- Thymidine <=> dTMP. dTMP + H2O <=> Thymidine + Orthophosphate (R01569, EC 3.1.3.5, 3.1.3.89, 3.1.3.-). Catalysed by 5'-nucleotidase: AHML_10350, AHML_16965; 5'-nucleotidase: AHML_14075; 5'/3'-nucleotidase: surE; 5'-deoxynucleotidase: AHML_12865; pyrimidine 5'-nucleotidase: AHML_11005; 5'-nucleotidase / UDP-sugar diphosphatase: AHML_05380.
- 7,8-Diaminononanoate <=> 8-Amino-7-(carboxyamino)nonanoate. 7,8-Diaminononanoate + CO2 <=> 8-Amino-7-(carboxyamino)nonanoate (R12933, EC 6.3.3.3). Catalysed by dethiobiotin synthetase: AHML_08290.
- 3-Hydroxypimeloyl-CoA <=> 3-Oxopimeloyl-CoA. 3-Hydroxypimeloyl-CoA + NAD+ <=> 3-Oxopimeloyl-CoA + NADH + H+ (R05305, EC 1.1.1.35). Catalysed by 3-hydroxyacyl-CoA dehydrogenase / enoyl-CoA hydratase / 3-hydroxybutyryl-CoA epimerase: fadJ; 3-hydroxyacyl-CoA dehydrogenase / enoyl-CoA hydratase / 3-hydroxybutyryl-CoA epimerase / enoyl-CoA isomerase: fadB.
- 3-Oxopimeloyl-CoA <=> Glutaryl-CoA. 3-Oxopimeloyl-CoA + CoA <=> Glutaryl-CoA + Acetyl-CoA (R05586, EC 2.3.1.16). Catalysed by acetyl-CoA acyltransferase: fadA, fadI.
- Biotin <=> Biotinyl-5'-AMP. ATP + Biotin <=> Diphosphate + Biotinyl-5'-AMP (R01074, EC 6.3.4.15). Catalysed by BirA family transcriptional regulator, biotin operon repressor / biotin---[acetyl-CoA-carboxylase] ligase: AHML_21305.
- Biotinyl-5'-AMP <=> Holo-[carboxylase]. Biotinyl-5'-AMP + Apo-[carboxylase] <=> AMP + Holo-[carboxylase] (R05145, EC 6.3.4.15). Catalysed by BirA family transcriptional regulator, biotin operon repressor / biotin---[acetyl-CoA-carboxylase] ligase: AHML_21305.
- HCO3- <=> CO2. HCO3- + H+ <=> CO2 + H2O (R10092, EC 4.2.1.1). Catalysed by carbonic anhydrase: AHML_01850; carbonic anhydrase: AHML_18170.
- Starch <=> Dextrin. Starch <=> Dextrin + Maltose (R02112, EC 3.2.1.1, 3.2.1.133). Catalysed by alpha-amylase: AHML_04265, malS (AHML_06445), AHML_06850; cyclomaltodextrinase / maltogenic alpha-amylase / neopullulanase: AHML_02550.
- Cyclomaltodextrin <=> Maltodextrin. Cyclomaltodextrin + H2O <=> Maltodextrin (R03122, EC 3.2.1.54). Catalysed by cyclomaltodextrinase / maltogenic alpha-amylase / neopullulanase: AHML_02550.
- Maltodextrin <=> Maltose. Maltodextrin + H2O <=> Maltose (R11262, EC 3.2.1.1, 3.2.1.133). Catalysed by alpha-amylase: AHML_04265, malS, AHML_06850; cyclomaltodextrinase / maltogenic alpha-amylase / neopullulanase: AHML_02550.
- Maltose <=> D-Glucose. Maltose + H2O <=> 2 D-Glucose (R00028, EC 3.2.1.20). Catalysed by alpha-glucosidase: AHML_21845.
- Maltose <=> D-Glucose. Amylose + n D-Glucose <=> n Maltose (R05196, EC 2.4.1.25). Catalysed by 4-alpha-glucanotransferase: malQ.
- Tetrahydrobiopterin <=> 4a-Hydroxytetrahydrobiopterin. L-Phenylalanine + Tetrahydrobiopterin + Oxygen <=> L-Tyrosine + 4a-Hydroxytetrahydrobiopterin (R07211, EC 1.14.16.1). Catalysed by phenylalanine-4-hydroxylase: phhA.
- 4a-Hydroxytetrahydrobiopterin <=> Dihydrobiopterin. 4a-Hydroxytetrahydrobiopterin <=> Dihydrobiopterin + H2O (R04734, EC 4.2.1.96). Catalysed by 4a-hydroxytetrahydrobiopterin dehydratase: phhB (AHML_10195).
- Tetrahydrobiopterin <=> 7,8-Dihydrobiopterin. Tetrahydrobiopterin + NADP+ <=> 7,8-Dihydrobiopterin + NADPH + H+ (R11765, EC 1.5.1.3). Catalysed by dihydrofolate reductase: AHML_18030.
- O-Acetyl-L-serine <=> S-Sulfo-L-cysteine. O-Acetyl-L-serine + Thiosulfate <=> S-Sulfo-L-cysteine + Acetate (R03132, EC 2.5.1.144). Catalysed by S-sulfo-L-cysteine synthase (O-acetyl-L-serine-dependent): cysM (AHML_08360).
- Naringenin <=> Naringenin 7-O-beta-D-glucoside. Naringenin 7-O-beta-D-glucoside + H2O <=> Naringenin + beta-D-Glucose (R13081, EC 3.2.1.21). Catalysed by beta-glucosidase: AHML_14270.
- N-Acetylneuraminate <=> N-Acetyl-D-mannosamine. N-Acetylneuraminate <=> N-Acetyl-D-mannosamine + Pyruvate (R01811, EC 4.1.3.3). Catalysed by N-acetylneuraminate lyase: AHML_07145.
- (S)-4-Hydroxymandelonitrile <=> Dhurrin. Dhurrin + H2O <=> (S)-4-Hydroxymandelonitrile + beta-D-Glucose (R10035, EC 3.2.1.21). Catalysed by beta-glucosidase: AHML_14270.
- Galactosylceramide <=> GM4. Galactosylceramide + N-Acetylneuraminate <=> GM4 + H2O (R04018, EC 3.2.1.18). Catalysed by sialidase: AHML_07175.
- Reduced FMN <=> FMN. Reduced FMN + NADP+ <=> FMN + NADPH + H+ (R05706, EC 1.5.1.38). Catalysed by FMN reductase (NADPH): AHML_09905.
- Reduced FMN <=> Prenylated FMNH2. Dimethylallyl phosphate + Reduced FMN <=> Prenylated FMNH2 + Orthophosphate (R11225, EC 2.5.1.129). Catalysed by flavin prenyltransferase: AHML_18785.
- L-Ribulose 5-phosphate <=> L-Ribulose. ATP + L-Ribulose <=> ADP + L-Ribulose 5-phosphate (R02439, EC 2.7.1.16). Catalysed by L-ribulokinase: AHML_10285.
- S-(Hydroxymethyl)glutathione <=> S-Formylglutathione. S-(Hydroxymethyl)glutathione + NAD+ <=> S-Formylglutathione + NADH + H+ (R06983, EC 1.1.1.284). Catalysed by S-(hydroxymethyl)glutathione dehydrogenase / alcohol dehydrogenase: AHML_01070.
- S-Formylglutathione <=> Formate. S-Formylglutathione + H2O <=> Formate + Glutathione (R00527, EC 3.1.2.12). Catalysed by S-formylglutathione hydrolase: AHML_01065.
- Trimethylamine <=> Trimethylamine N-oxide. Trimethylamine + 2 Ferricytochrome c + H2O <=> Trimethylamine N-oxide + 2 Ferrocytochrome c + 2 H+ (R02560, EC 1.7.2.3). Catalysed by trimethylamine-N-oxide reductase (cytochrome c): AHML_15860; trimethylamine-N-oxide reductase (cytochrome c): AHML_21350.
- (GalNAc)2 (GlcA)1 (S)2 <=> DWA-2. G12336 + H2O <=> DWA-2 + N-Acetylgalactosamine 4-sulfate (R07825, EC 3.2.1.35). Catalysed by hyaluronoglucosaminidase: AHML_08195.
- Molybdoenzyme molybdenum cofactor <=> Guanylyl molybdenum cofactor. Molybdoenzyme molybdenum cofactor + GTP <=> Guanylyl molybdenum cofactor + Diphosphate (R11581, EC 2.7.7.77). Catalysed by molybdenum cofactor guanylyltransferase: AHML_16585.
- Molybdoenzyme molybdenum cofactor <=> Cytidylyl molybdenum cofactor. Molybdoenzyme molybdenum cofactor + CTP <=> Cytidylyl molybdenum cofactor + Diphosphate (R11582, EC 2.7.7.76). Catalysed by molybdenum cofactor cytidylyltransferase: AHML_12175.
- Ureidoacrylate <=> Aminoacrylate. Ureidoacrylate + H2O <=> Aminoacrylate + Carbamate (R09980, EC 3.5.1.110). Catalysed by ureidoacrylate peracid hydrolase: AHML_17345.
- Propanoate <=> Propanoyl-CoA. ATP + Propanoate + CoA <=> AMP + Diphosphate + Propanoyl-CoA (R00925, EC 6.2.1.1). Catalysed by acetyl-CoA synthetase: AHML_17870.
- Propanoate <=> Propanoyl phosphate. ATP + Propanoate <=> ADP + Propanoyl phosphate (R01353, EC 2.7.2.1). Catalysed by acetate kinase: AHML_04515, AHML_18970.
- D-Galactosamine 6-phosphate <=> D-Tagatose 6-phosphate. D-Galactosamine 6-phosphate + H2O <=> D-Tagatose 6-phosphate + Ammonia (R08365, EC 3.5.99.-). Catalysed by D-galactosamine 6-phosphate deaminase/isomerase: agaS (AHML_04135).
- D-Tagatose 6-phosphate <=> D-Tagatose 1,6-bisphosphate. D-Tagatose 6-phosphate + ATP <=> D-Tagatose 1,6-bisphosphate + ADP (R03236, EC 2.7.1.11). Catalysed by 6-phosphofructokinase 1: AHML_11015.
- D-Tagatose 1,6-bisphosphate <=> D-Glyceraldehyde 3-phosphate. D-Tagatose 1,6-bisphosphate <=> Glycerone phosphate + D-Glyceraldehyde 3-phosphate (R01069, EC 4.1.2.40). Catalysed by tagatose 1,6-diphosphate aldolase GatY/KbaY: AHML_04105; D-tagatose-1,6-bisphosphate aldolase subunit GatZ/KbaZ: AHML_04140.
- D-Tagatose 6-phosphate <=> D-Tagatose 1,6-bisphosphate. CTP + D-Tagatose 6-phosphate <=> CDP + D-Tagatose 1,6-bisphosphate (R03237, EC 2.7.1.11). Catalysed by 6-phosphofructokinase 1: AHML_11015.
- D-Tagatose 6-phosphate <=> D-Tagatose 1,6-bisphosphate. UTP + D-Tagatose 6-phosphate <=> UDP + D-Tagatose 1,6-bisphosphate (R03238, EC 2.7.1.11). Catalysed by 6-phosphofructokinase 1: AHML_11015.
- D-Tagatose 6-phosphate <=> D-Tagatose 1,6-bisphosphate. ITP + D-Tagatose 6-phosphate <=> IDP + D-Tagatose 1,6-bisphosphate (R03239, EC 2.7.1.11). Catalysed by 6-phosphofructokinase 1: AHML_11015.
- myo-Inositol 4-phosphate <=> myo-Inositol. myo-Inositol 4-phosphate + H2O <=> myo-Inositol + Orthophosphate (R01186, EC 3.1.3.25). Catalysed by myo-inositol-1(or 4)-monophosphatase: AHML_09475.
- Glycerone <=> Glycerone phosphate. Phosphoenolpyruvate + Glycerone <=> Pyruvate + Glycerone phosphate (R01012, EC 2.7.1.121). Catalysed by phosphoenolpyruvate---glycerone phosphotransferase subunit DhaK: AHML_21185; phosphoenolpyruvate---glycerone phosphotransferase subunit DhaL: AHML_21180; phosphoenolpyruvate---glycerone phosphotransferase subunit DhaM: AHML_21175.
- Glycerone <=> Glycerol. Glycerol + NAD+ <=> Glycerone + NADH + H+ (R01034, EC 1.1.1.6). Catalysed by glycerol dehydrogenase: gldA (AHML_10890), gldA (AHML_21170).
- Agmatine <=> N-Carbamoylputrescine. Agmatine + H2O <=> N-Carbamoylputrescine + Ammonia (R01416, EC 3.5.3.12). Catalysed by agmatine deiminase: AHML_03785, AHML_21155.
- 4-Aminobutyraldehyde <=> 4-Aminobutanoate. 4-Aminobutyraldehyde + NAD+ + H2O <=> 4-Aminobutanoate + NADH + H+ (R02549, EC 1.2.1.19, 1.2.1.-). Catalysed by aminobutyraldehyde dehydrogenase: AHML_20245; 4-guanidinobutyraldehyde dehydrogenase / NAD-dependent aldehyde dehydrogenase: AHML_01190.
- Putrescine <=> N-Acetylputrescine. Acetyl-CoA + Putrescine <=> CoA + N-Acetylputrescine (R01154, EC 2.3.1.57). Catalysed by diamine N-acetyltransferase: AHML_14420.
- Putrescine <=> 4-Aminobutyraldehyde. Putrescine + Pyruvate <=> 4-Aminobutyraldehyde + L-Alanine (R08714, EC 2.6.1.113). Catalysed by putrescine---pyruvate transaminase: AHML_21795.
- Spermidine <=> 1,3-Diaminopropane + 4-Aminobutyraldehyde. Spermidine + Oxygen + H2O <=> 1,3-Diaminopropane + 4-Aminobutyraldehyde + Hydrogen peroxide (R01914, EC 1.5.99.6). Catalysed by spermidine dehydrogenase: AHML_15920.
- Spermidine <=> 1,3-Diaminopropane + 4-Aminobutyraldehyde. Spermidine + Acceptor + H2O <=> 1,3-Diaminopropane + 4-Aminobutyraldehyde + Reduced acceptor (R01915, EC 1.5.99.6). Catalysed by spermidine dehydrogenase: AHML_15920.
- 3,4-Dihydroxymandelaldehyde <=> 3,4-Dihydroxyphenylethyleneglycol. 3,4-Dihydroxyphenylethyleneglycol + NAD+ <=> 3,4-Dihydroxymandelaldehyde + NADH + H+ (R04880, EC 1.1.1.1). Catalysed by S-(hydroxymethyl)glutathione dehydrogenase / alcohol dehydrogenase: AHML_01070; acetaldehyde dehydrogenase / alcohol dehydrogenase: AHML_13890; alcohol dehydrogenase: AHML_08140.
- Creatinine <=> N-Methylhydantoin. Creatinine + H2O <=> N-Methylhydantoin + Ammonia (R02922, EC 3.5.4.21). Catalysed by cytosine/creatinine deaminase: AHML_00435.
- L-Glutamate 5-semialdehyde <=> L-Glutamate. L-Glutamate 5-semialdehyde + NAD+ + H2O <=> L-Glutamate + NADH + H+ (R00245, EC 1.2.1.88). Catalysed by RHH-type transcriptional regulator, proline utilization regulon repressor / proline dehydrogenase / delta 1-pyrroline-5-carboxylate dehydrogenase: AHML_03960.
- 3'-Phosphoadenylyl sulfate <=> Adenylyl sulfate. 3'-Phosphoadenylyl sulfate + H2O <=> Adenylyl sulfate + Orthophosphate (R00508, EC 3.1.3.7). Catalysed by 3'(2'), 5'-bisphosphate nucleotidase: AHML_02990, AHML_18550.
- D-Galactose <=> D-Tagatose (R13545, EC 5.3.1.4). Catalysed by L-arabinose isomerase: AHML_10275.
- Lactose <=> alpha-D-Glucose + D-Galactose. Lactose + H2O <=> alpha-D-Glucose + D-Galactose (R01678, EC 3.2.1.23). Catalysed by beta-galactosidase: lacZ (AHML_21605); evolved beta-galactosidase subunit alpha: ebgA (AHML_01025); evolved beta-galactosidase subunit beta: evolved beta-D-galactosidase (AHML_01030).
- Raffinose <=> Sucrose. Raffinose + H2O <=> D-Galactose + Sucrose (R01103, EC 3.2.1.22). Catalysed by alpha-galactosidase: AHML_10260.
- Raffinose <=> Melibiose. Raffinose + H2O <=> Melibiose + D-Fructose (R02410, EC 3.2.1.26). Catalysed by beta-fructofuranosidase: AHML_16075.
- Melibiose <=> D-Glucose. Melibiose + H2O <=> D-Galactose + D-Glucose (R01101, EC 3.2.1.22). Catalysed by alpha-galactosidase: AHML_10260.
- Stachyose <=> D-Gal alpha 1->6D-Gal alpha 1->6D-Glucose. Stachyose + H2O <=> D-Gal alpha 1->6D-Gal alpha 1->6D-Glucose + D-Fructose (R03635, EC 3.2.1.26). Catalysed by beta-fructofuranosidase: AHML_16075.
- D-Gal alpha 1->6D-Gal alpha 1->6D-Glucose <=> D-Galactose. D-Gal alpha 1->6D-Gal alpha 1->6D-Glucose + H2O <=> D-Galactose + Melibiose (R05549, EC 3.2.1.22). Catalysed by alpha-galactosidase: AHML_10260.
- Raffinose <=> Stachyose. Stachyose + H2O <=> Raffinose + D-Galactose (R03634, EC 3.2.1.22). Catalysed by alpha-galactosidase: AHML_10260.
- sn-Glycerol 3-phosphate <=> Glycerone phosphate. sn-Glycerol 3-phosphate + NAD+ <=> Glycerone phosphate + NADH + H+ (R00842, EC 1.1.1.94). Catalysed by glycerol-3-phosphate dehydrogenase (NAD(P)+): gpsA (AHML_01460).
- sn-Glycerol 3-phosphate <=> Glycerone phosphate. sn-Glycerol 3-phosphate + NADP+ <=> Glycerone phosphate + NADPH + H+ (R00844, EC 1.1.1.94). Catalysed by glycerol-3-phosphate dehydrogenase (NAD(P)+): gpsA.
- sn-Glycerol 3-phosphate <=> Glycerol. ATP + Glycerol <=> ADP + sn-Glycerol 3-phosphate (R00847, EC 2.7.1.30). Catalysed by glycerol kinase: glpK (AHML_09060).
- sn-Glycerol 3-phosphate <=> Glycerone phosphate. sn-Glycerol 3-phosphate + FAD <=> Glycerone phosphate + FADH2 (R00848, EC 1.1.5.3). Catalysed by glycerol-3-phosphate dehydrogenase: glpD (AHML_09080), glpA (AHML_10670); glycerol-3-phosphate dehydrogenase subunit B: AHML_10665; glycerol-3-phosphate dehydrogenase subunit C: glpC (AHML_10660).
- sn-Glycerol 3-phosphate <=> 1-Acyl-sn-glycerol 3-phosphate. Acyl phosphate + sn-Glycerol 3-phosphate <=> 1-Acyl-sn-glycerol 3-phosphate + Orthophosphate (R12241, EC 2.3.1.275). Catalysed by acyl phosphate:glycerol-3-phosphate acyltransferase: AHML_20370.
- 1,2-Diacyl-sn-glycerol <=> Phosphatidate. ATP + 1,2-Diacyl-sn-glycerol <=> ADP + Phosphatidate (R02240, EC 2.7.1.107). Catalysed by diacylglycerol kinase (ATP): AHML_14495.
- N-Acetyl-D-glucosamine 6-phosphate <=> D-Glucosamine 6-phosphate. N-Acetyl-D-glucosamine 6-phosphate + H2O <=> D-Glucosamine 6-phosphate + Acetate (R02059, EC 3.5.1.25). Catalysed by N-acetylglucosamine-6-phosphate deacetylase: AHML_08470.
- N-Acetyl-D-glucosamine 6-phosphate <=> N-Acetyl-D-mannosamine 6-phosphate (R02087, EC 5.1.3.9). Catalysed by N-acylglucosamine-6-phosphate 2-epimerase: AHML_07155.
- N-Acetyl-D-glucosamine 6-phosphate <=> N-Acetylmuramic acid 6-phosphate. (R)-Lactate + N-Acetyl-D-glucosamine 6-phosphate <=> N-Acetylmuramic acid 6-phosphate + H2O (R08555, EC 4.2.1.126). Catalysed by N-acetylmuramic acid 6-phosphate etherase: murQ (AHML_02050).
- 1-Aminocyclopropane-1-carboxylate <=> 2-Oxobutanoate. 1-Aminocyclopropane-1-carboxylate + H2O <=> 2-Oxobutanoate + Ammonia (R00997, EC 3.5.99.7). Catalysed by 1-aminocyclopropane-1-carboxylate deaminase: AHML_01895.
- Lactosylceramide <=> Globotriaosylceramide. H2O + Globotriaosylceramide <=> D-Galactose + Lactosylceramide (R05961, EC 3.2.1.22). Catalysed by alpha-galactosidase: AHML_10260.
- Globotriaosylceramide <=> Globoside. H2O + Globoside <=> N-Acetyl-D-galactosamine + Globotriaosylceramide (R05963, EC 3.2.1.52). Catalysed by hexosaminidase: AHML_08485, AHML_16690.
- GM3 <=> GM2. GM2 + H2O <=> GM3 + N-Acetyl-D-galactosamine (R06004, EC 3.2.1.52). Catalysed by hexosaminidase: AHML_08485, AHML_16690.
- CDP-diacylglycerol <=> Phosphatidylglycerophosphate. CDP-diacylglycerol + sn-Glycerol 3-phosphate <=> CMP + Phosphatidylglycerophosphate (R01801, EC 2.7.8.5). Catalysed by CDP-diacylglycerol---glycerol-3-phosphate 3-phosphatidyltransferase: AHML_14830.
- Phosphatidylglycerophosphate <=> Phosphatidylglycerol. Phosphatidylglycerophosphate + H2O <=> Phosphatidylglycerol + Orthophosphate (R02029, EC 3.1.3.27). Catalysed by phosphatidylglycerophosphatase A: AHML_17765; phosphatidylglycerophosphatase B: AHML_14225.
- Cardiolipin <=> Phosphatidylglycerol. 2 Phosphatidylglycerol <=> Cardiolipin + Glycerol (R07390, EC 2.7.8.-). Catalysed by cardiolipin synthase A/B: cls (AHML_06870).
- Cardiolipin <=> Phosphatidylglycerol. Phosphatidylglycerol + Phosphatidylethanolamine <=> Cardiolipin + Ethanolamine (R11062, EC 2.7.8.-). Catalysed by cardiolipin synthase C: AHML_01790.
- D-Glucose 6-phosphate <=> D-Glucose. ATP + D-Glucose <=> ADP + D-Glucose 6-phosphate (R00299, EC 2.7.1.2). Catalysed by glucokinase: AHML_07330.
- D-Glucose 6-phosphate <=> D-Fructose 6-phosphate (R00771, EC 5.3.1.9). Catalysed by glucose-6-phosphate isomerase: pgi; glucose-6-phosphate isomerase, archaeal: AHML_11205.
- Lactosylceramide <=> Glucosylceramide. Lactosylceramide + H2O <=> Glucosylceramide + D-Galactose (R03355, EC 3.2.1.23). Catalysed by beta-galactosidase: lacZ.
- Lactosylceramide sulfate <=> Gangliotriaosylceramide-II3 sulfate. Gangliotriaosylceramide-II3 sulfate + H2O <=> Lactosylceramide sulfate + N-Acetyl-D-galactosamine (R12963, EC 3.2.1.52). Catalysed by hexosaminidase: AHML_08485, AHML_16690.
- Glutathione <=> Cys-Gly. Glutathione + H2O <=> Cys-Gly + L-Glutamate (R00494, EC 3.4.19.13). Catalysed by gamma-glutamyltranspeptidase / glutathione hydrolase: AHML_16440.
- Cys-Gly <=> Glycine + L-Cysteine. Cys-Gly + H2O <=> L-Cysteine + Glycine (R00899, EC 3.4.11.1, 3.4.11.2, 3.4.11.23, 3.4.13.-). Catalysed by leucyl aminopeptidase: AHML_11000, AHML_19690; aminopeptidase N: pepN (AHML_11485); dipeptidase D: AHML_18270; PepB aminopeptidase: AHML_09675, AHML_09680.
- Glutathione <=> (5-L-Glutamyl)-L-amino acid. Glutathione + L-Amino acid <=> Cys-Gly + (5-L-Glutamyl)-L-amino acid (R01262, EC 2.3.2.2). Catalysed by gamma-glutamyltranspeptidase / glutathione hydrolase: AHML_16440.
- Glutathione <=> R-S-Glutathione. RX + Glutathione <=> Halide + R-S-Glutathione (R03522, EC 2.5.1.18). Catalysed by glutathione S-transferase: AHML_02600, AHML_06440, AHML_07620, AHML_11395, AHML_11775, AHML_11795, AHML_14100.
- R-S-Glutathione <=> R-S-Cysteinylglycine. R-S-Glutathione + H2O <=> R-S-Cysteinylglycine + L-Glutamate (R03916, EC 2.3.2.2). Catalysed by gamma-glutamyltranspeptidase / glutathione hydrolase: AHML_16440.
- R-S-Cysteinylglycine <=> S-Substituted L-cysteine. R-S-Cysteinylglycine + H2O <=> S-Substituted L-cysteine + Glycine (R04951, EC 3.4.11.1, 3.4.11.2, 3.4.11.23, 3.4.13.-). Catalysed by leucyl aminopeptidase: AHML_11000, AHML_19690; aminopeptidase N: pepN; dipeptidase D: AHML_18270; PepB aminopeptidase: AHML_09675, AHML_09680.
- Glutathione disulfide <=> Glutathione. 2 Glutathione + NADP+ <=> Glutathione disulfide + NADPH + H+ (R00115, EC 1.8.1.7). Catalysed by glutathione reductase (NADPH): AHML_00095.
- Glutathione disulfide <=> Glutathione. Hydrogen peroxide + 2 Glutathione <=> Glutathione disulfide + 2 H2O (R00274, EC 1.11.1.9). Catalysed by glutathione peroxidase: AHML_03310, AHML_10935.
- Glutathione disulfide <=> Glutathione. 2 Glutathione + ROOH <=> Glutathione disulfide + H2O + ROH (R12578, EC 1.11.1.27). Catalysed by glutaredoxin/glutathione-dependent peroxiredoxin: AHML_06690.
- Tetrathionate <=> Thiosulfate. Tetrathionate + 2 e- <=> 2 Thiosulfate (R10150). Catalysed by tetrathionate reductase subunit A: AHML_17565; tetrathionate reductase subunit B: AHML_17575; tetrathionate reductase subunit C: AHML_17570.
- L-Fucose <=> L-Fuculose (R03163, EC 5.3.1.25, 5.3.1.3). Catalysed by L-fucose/D-arabinose isomerase: fucI (AHML_07125).
- L-Fuculose <=> L-Fuculose 1-phosphate. ATP + L-Fuculose <=> ADP + L-Fuculose 1-phosphate (R03241, EC 2.7.1.51). Catalysed by L-fuculokinase: AHML_07120.
- L-Fuculose 1-phosphate <=> Glycerone phosphate. L-Fuculose 1-phosphate <=> Glycerone phosphate + (S)-Lactaldehyde (R02262, EC 4.1.2.17). Catalysed by L-fuculose-phosphate aldolase: AHML_07115.
- Nitroalkane <=> Nitrite. Ethylnitronate + Oxygen + Reduced FMN <=> Acetaldehyde + Nitrite + FMN + H2O (R00025, EC 1.13.12.16). Catalysed by nitronate monooxygenase: AHML_03860.
- 4-Hydroxy-2-oxoglutarate <=> Glyoxylate. 4-Hydroxy-2-oxoglutarate <=> Pyruvate + Glyoxylate (R00470, EC 4.1.3.42). Catalysed by 2-dehydro-3-deoxyphosphogluconate aldolase / (4S)-4-hydroxy-2-oxoglutarate aldolase: AHML_01425.
- L-Asparagine <=> L-Aspartate. ATP + L-Aspartate + Ammonia <=> AMP + Diphosphate + L-Asparagine (R00483, EC 6.3.1.1). Catalysed by aspartate--ammonia ligase: AHML_21440.
- L-Asparagine <=> L-Aspartate. L-Asparagine + H2O <=> L-Aspartate + Ammonia (R00485, EC 3.5.1.1). Catalysed by L-asparaginase: ansA (AHML_17970), AHML_20295.
- L-Asparagine <=> L-Aspartate. ATP + L-Aspartate + L-Glutamine + H2O <=> AMP + Diphosphate + L-Asparagine + L-Glutamate (R00578, EC 6.3.5.4). Catalysed by asparagine synthase (glutamine-hydrolysing): asnB (AHML_14090).
- ITP <=> IMP. ITP + H2O <=> IMP + Diphosphate (R00720, EC 3.6.1.66). Catalysed by XTP/dITP diphosphohydrolase: AHML_04310; nucleoside triphosphate diphosphatase: AHML_04175.
- ITP <=> IDP. ATP + IDP <=> ADP + ITP (R00722, EC 2.7.4.6). Catalysed by nucleoside-diphosphate kinase: ndk.
- Ethanol <=> Acetaldehyde. Ethanol + NAD+ <=> Acetaldehyde + NADH + H+ (R00754, EC 1.1.1.1). Catalysed by S-(hydroxymethyl)glutathione dehydrogenase / alcohol dehydrogenase: AHML_01070; acetaldehyde dehydrogenase / alcohol dehydrogenase: AHML_13890; alcohol dehydrogenase: AHML_08140.

The pathway described above: Metabolic pathways - Aeromonas hydrophila ML09-119
KEGG pathway ahy01100
